One subsystem of OAcetModel (HelgeMonsson/MasterThesis), a genome-scale metabolic model of Escherichia coli str. K-12 substr. MG1655: 232 reactions and 231 genes.
The model file names no subsystems; reactions are grouped by the subsystem or pathway that their identifiers have in BiGG, VMH, KEGG or MetaCyc, so a group may be only a fragment of its pathway.

1. 1,3-propanediol dehydrogenase
   3-Hydroxypropanal + H+ + Nicotinamide adenine dinucleotide phosphate - reduced <=> 1,3-Propanediol + Nicotinamide adenine dinucleotide phosphate  (cytosol)
   Genes: yqhD

2. 2 deoxyglucose 6 phosphatase, EC 3.1.3.68
   2 Deoxy D glucose 6 phosphate + H2O => 2 Deoxy D glucose + Phosphate  (cytosol)
   Genes: yigL or hxpB or hxpA or cof

3. 2-hydroxyethyldisulfide reductase
   2-hydroxyethyldisulfide + 2 Reduced glutathione => Oxidized glutathione + 2 Mercaptoethanol  (cytosol)
   Genes: yghU or yfcG

4. 2-hydroxycyclohepta-1,4,6-triene-1-carboxyl-CoA thioesterase
   2-hydroxycyclohepta-1,4,6-triene-1-carboxyl-CoA + H2O => 2-hydroxycyclohepta-1,4,6-triene-1-carboxylate + Coenzyme A  (cytosol)
   Genes: paaY

5. 3-hydroxycinnamate hydroxylase, EC 1.14.13.127
   3-hydroxycinnamic acid + H+ + Nicotinamide adenine dinucleotide - reduced + O2 => 2,3-dihydroxicinnamic acid + H2O + Nicotinamide adenine dinucleotide  (cytosol)
   Genes: mhpA

6. 2,3-dihydroxycinnamate 1,2-dioxygenase, EC 1.13.11.16
   2,3-dihydroxicinnamic acid + O2 => H+ + 2-hydroxy-6-ketononatrienedioate  (cytosol)
   Genes: mhpB

7. 2-hydroxy-6-ketononotrienedioate hydrolase, EC 3.7.1.14
   H2O + 2-hydroxy-6-ketononatrienedioate => Fumarate + H+ + 2-Oxopent-4-enoate  (cytosol)
   Genes: mhpC

8. 2-oxopent-4-enoate hydratase, EC 4.2.1.80
   H2O + 2-Oxopent-4-enoate => 4-Hydroxy-2-oxopentanoate  (cytosol)
   Genes: mhpD

9. 4-hydroxy-2-oxopentanoate aldolase, EC 4.1.2, 4.1.2.n4, 4.1.3.39
   4-Hydroxy-2-oxopentanoate => Acetaldehyde + Pyruvate  (cytosol)
   Genes: mhpE

10. Aldehyde dehydrogenase (acetaldehyde, NADP), EC 1.2.1.-, 1.2.1.4, 1.2.1.5
   Acetaldehyde + H2O + Nicotinamide adenine dinucleotide phosphate => Acetate + 2 H+ + Nicotinamide adenine dinucleotide phosphate - reduced  (cytosol)
   Genes: aldB or yqhD or yghA or ybbO or ahr

11. 2-dehydro-3-deoxy-D-arabinonate Aldolase
   2-dehydro-3-deoxy-D-arabinonate <=> Glycolaldehyde + Pyruvate  (cytosol)
   Genes: yjhH or yagE

12. 2-dehydro-3-deoxy-6-phosphogalactonate aldolase, EC 4.1.2.21, 4.1.2.55
   2-Dehydro-3-deoxy-D-galactonate 6-phosphate <=> Glyceraldehyde 3-phosphate + Pyruvate  (cytosol)
   Genes: dgoA

13. Glyceraldehyde-3-phosphate phosphatase
   Glyceraldehyde 3-phosphate + H2O => D-Glyceraldehyde + Phosphate  (cytosol)
   Genes: hxpB

14. Alcohol dehydrogenase (glycerol), EC 1.1.1.21, 1.1.1.72
   D-Glyceraldehyde + H+ + Nicotinamide adenine dinucleotide - reduced <=> Glycerol + Nicotinamide adenine dinucleotide  (cytosol)
   Genes: adhP or adhE

15. Glycerol dehydrogenase, EC 1.1.1.6
   Glycerol + Nicotinamide adenine dinucleotide => Dihydroxyacetone + H+ + Nicotinamide adenine dinucleotide - reduced  (cytosol)
   Genes: gldA

16. Dihydroxyacetone phosphotransferase, EC 2.7.1.121
   Dihydroxyacetone + Phosphoenolpyruvate => Dihydroxyacetone phosphate + Pyruvate  (cytosol)
   Genes: dhaK and dhaM and ptsI and ptsH and dhaL

17. Alkaline phosphatase, EC 3.1.3, 3.1.3.1, 3.1.3.2
   Dihydroxyacetone phosphate + H2O => Dihydroxyacetone + Phosphate  (cytosol)
   Genes: yqaB

18. L-fuculose 1-phosphate aldolase, EC 4.1.2.17
   L-Fuculose 1-phosphate <=> Dihydroxyacetone phosphate + L-Lactaldehyde  (cytosol)
   Genes: ygbL or fucA

19. Glycerol-3-phosphate dehydrogenase (NADP), EC 1.1.1.94
   Glycerol 3-phosphate + Nicotinamide adenine dinucleotide phosphate <=> Dihydroxyacetone phosphate + H+ + Nicotinamide adenine dinucleotide phosphate - reduced  (cytosol)
   Genes: gpsA

20. Rhamnulose-1-phosphate aldolase, EC 4.1.2.19
   L-Rhamnulose 1-phosphate <=> Dihydroxyacetone phosphate + L-Lactaldehyde  (cytosol)
   Genes: rhaD

21. Tagatose-bisphosphate aldolase, EC 4.1.2.40
   D-Tagatose 1,6-biphosphate <=> Dihydroxyacetone phosphate + Glyceraldehyde 3-phosphate  (cytosol)
   Genes: (kbaZ and kbaY) or (gatZ and gatY)

22. Lactaldehyde dehydrogenase, EC 1.2.1.22
   H2O + L-Lactaldehyde + Nicotinamide adenine dinucleotide => 2 H+ + L-Lactate + Nicotinamide adenine dinucleotide - reduced  (cytosol)
   Genes: aldA

23. Lacaldehyde reductase (S-propane-1,2-diol forming), EC 1.1.1.77
   H+ + L-Lactaldehyde + Nicotinamide adenine dinucleotide - reduced <=> (S)-Propane-1,2-diol + Nicotinamide adenine dinucleotide  (cytosol)
   Genes: fucO

24. Lacaldehyde reductase (S-propane-1,2-diol forming)
   H+ + L-Lactaldehyde + Nicotinamide adenine dinucleotide phosphate - reduced => (S)-Propane-1,2-diol + Nicotinamide adenine dinucleotide phosphate  (cytosol)
   Genes: yahK

25. 2-keto-3-deoxy-L-rhamnonate aldolase
   2-dehydro-3-deoxy-L-rhamnonate <=> L-Lactaldehyde + Pyruvate  (cytosol)
   Genes: yfaU

26. Methylisocitrate lyase, EC 4.1.3.30
   Methylisocitrate <=> Pyruvate + Succinate  (cytosol)
   Genes: prpB

27. Propanoyl-CoA: succinate CoA-transferase, EC 2.8.3.1
   Propanoyl-CoA + Succinate => Propionate (n-C3:0) + Succinyl-CoA  (cytosol)
   Genes: scpC

28. Acetate-CoA ligase (ADP-forming), EC 6.2.1.13
   ATP + Coenzyme A + Propionate (n-C3:0) => ADP + Phosphate + Propanoyl-CoA  (cytosol)
   Genes: acs or prpE

29. 2-methylcitrate synthase, EC 2.3.3.5
   H2O + Oxaloacetate + Propanoyl-CoA => 2-Methylcitrate + Coenzyme A + H+  (cytosol)
   Genes: prpC

30. 2-methylcitrate dehydratase, EC 4.2.1.79
   2-Methylcitrate => Cis-2-Methylaconitate + H2O  (cytosol)
   Genes: prpD

31. 2-methylisocitrate dehydratase, EC 4.2.1.99
   Cis-2-Methylaconitate + H2O <=> Methylisocitrate  (cytosol)
   Genes: acnB

32. Propanoyl-CoA:NADP+ 2-oxidoreductase, EC 1.3.1.-, 1.3.1.84
   Nicotinamide adenine dinucleotide phosphate + Propanoyl-CoA <=> H+ + Nicotinamide adenine dinucleotide phosphate - reduced + Propenoyl-CoA  (cytosol)
   Genes: yhdH

33. Phosphate acetyltransferase, EC 2.3.1.222, 2.3.1.8
   Phosphate + Propanoyl-CoA => Coenzyme A + Propanoyl phosphate  (cytosol)
   Genes: pta

34. Propionate kinase, EC 2.7.2.15
   ADP + Propanoyl phosphate <=> ATP + Propionate (n-C3:0)  (cytosol)
   Genes: tdcD

35. Methylmalonyl-CoA mutase
   Succinyl-CoA => (S)-Methylmalonyl-CoA  (cytosol)
   Genes: scpA

36. Methylmalonyl-CoA decarboxylase, EC 4.1.1.41, 4.1.1.9
   H+ + (S)-Methylmalonyl-CoA => CO2 + Propanoyl-CoA  (cytosol)
   Genes: scpB

37. Glycerol kinase, EC 2.7.1.30
   ATP + Glycerol => ADP + Glycerol 3-phosphate + H+  (cytosol)
   Genes: glpK

38. Glycerol-3-phosphatase, EC 3.1.3.2, 3.1.3.21
   Glycerol 3-phosphate + H2O => Glycerol + Phosphate  (cytosol)
   Genes: ybiV or umpH

39. 3-Hydroxypropanal Dehydrogenase
   3-Hydroxypropanal + H2O + Nicotinamide adenine dinucleotide => 3-Hydroxypropanoate + 2 H+ + Nicotinamide adenine dinucleotide - reduced  (cytosol)
   Genes: puuC

40. 3-(3-hydroxy-phenyl)propionate hydroxylase, EC 1.14.13.127
   3-(3-hydroxy-phenyl)propionate + H+ + Nicotinamide adenine dinucleotide - reduced + O2 => 3-(2,3-Dihydroxyphenyl)propanoate + H2O + Nicotinamide adenine dinucleotide  (cytosol)
   Genes: mhpA

41. 2,3-dihydroxypheylpropionate 1,2-dioxygenase, EC 1.13.11.16
   3-(2,3-Dihydroxyphenyl)propanoate + O2 => H+ + 2-Hydroxy-6-oxonona-2,4-diene-1,9-dioate  (cytosol)
   Genes: mhpB

42. 2-hydroxy-6-ketonona-2,4-dienedioic acid hydrolase, EC 3.7.1.14
   H2O + 2-Hydroxy-6-oxonona-2,4-diene-1,9-dioate => H+ + 2-Oxopent-4-enoate + Succinate  (cytosol)
   Genes: mhpC

43. Arabinose-5-phosphate isomerase, EC 5.3.1.13
   D-Ribulose 5-phosphate <=> D-Arabinose 5-phosphate  (cytosol)
   Genes: kdsD or gutQ

44. Alpha-amylase
   1,4-alpha-D-glucan => Maltohexaose  (cytosol)
   Genes: amyA

45. Amylomaltase (maltohexaose), EC 2.4.1.25
   Maltose + Maltohexaose => D-Glucose + Maltoheptaose  (cytosol)
   Genes: malQ

46. D-glucose O-acetyltransferase, EC 2.3.1.79
   Acetyl-CoA + D-Glucose <=> 6-Acetyl-D-glucose + Coenzyme A  (cytosol)
   Genes: maa

47. Xylose isomerase, EC 5.3.1.5
   D-Glucose <=> D-Fructose  (cytosol)
   Genes: xylA

48. Hexokinase (D-fructose:ATP), EC 2.7.1.1, 2.7.1.4
   ATP + D-Fructose => ADP + D-Fructose 6-phosphate + H+  (cytosol)
   Genes: mak

49. Allulose 6-phosphate epimerase, EC 5.1.3, 5.1.3.-
   Allulose 6-phosphate <=> D-Fructose 6-phosphate  (cytosol)
   Genes: alsE

50. D-fructose 6-phosphate phosphatase
   D-Fructose 6-phosphate + H2O => D-Fructose + Phosphate  (cytosol)
   Genes: ybiV or yidA or yqaB or hxpA or yigL

51. Mannitol-1-phosphate 5-dehydrogenase, EC 1.1.1.17
   D-Mannitol 1-phosphate + Nicotinamide adenine dinucleotide <=> D-Fructose 6-phosphate + H+ + Nicotinamide adenine dinucleotide - reduced  (cytosol)
   Genes: mtlD

52. Mannose-6-phosphate isomerase, EC 5.3.1.8
   D-Mannose 6-phosphate <=> D-Fructose 6-phosphate  (cytosol)
   Genes: manA

53. Sorbitol-6-phosphate dehydrogenase, EC 1.1.1.140
   Nicotinamide adenine dinucleotide + D-Sorbitol 6-phosphate <=> D-Fructose 6-phosphate + H+ + Nicotinamide adenine dinucleotide - reduced  (cytosol)
   Genes: srlD

54. Maltodextrin glucosidase (maltoheptaose), EC 3.2.1.20
   H2O + Maltoheptaose => D-Glucose + Maltohexaose  (cytosol)
   Genes: malZ

55. Maltodextrin glucosidase (maltohexaose), EC 3.2.1.20
   H2O + Maltohexaose => D-Glucose + Maltopentaose  (cytosol)
   Genes: malZ

56. Amylomaltase (maltopentaose), EC 2.4.1.25
   Maltose + Maltopentaose => D-Glucose + Maltohexaose  (cytosol)
   Genes: malQ

57. Maltodextrin phosphorylase (maltohexaose), EC 2.4.1.1
   Maltohexaose + Phosphate <=> D-Glucose 1-phosphate + Maltopentaose  (cytosol)
   Genes: malP

58. Maltodextrin phosphorylase (maltopentaose), EC 2.4.1.1
   Maltopentaose + Phosphate <=> D-Glucose 1-phosphate + Maltotetraose  (cytosol)
   Genes: malP

59. Maltodextrin phosphorylase (maltoheptaose), EC 2.4.1.1
   Maltoheptaose + Phosphate <=> D-Glucose 1-phosphate + Maltohexaose  (cytosol)
   Genes: malP

60. Phosphoglucomutase, EC 5.4.2.2, 5.4.2.5, 5.4.2.8
   D-Glucose 1-phosphate <=> D-Glucose 6-phosphate  (cytosol)
   Genes: yqaB or pgm or ycjU

61. Fructoselysine phosphate deglycase
   Fructoselysine Phosphate + H2O <=> D-Glucose 6-phosphate + L-Lysine  (cytosol)
   Genes: frlB

62. Alpha,alpha-trehalose-phosphate synthase (UDP-forming), EC 2.4.1.15
   D-Glucose 6-phosphate + UDPglucose => H+ + Alpha,alpha'-Trehalose 6-phosphate + UDP  (cytosol)
   Genes: otsA

63. Trehalose-6-phosphate hydrolase, EC 3.2.1.122, 3.2.1.93
   H2O + Alpha,alpha'-Trehalose 6-phosphate => D-Glucose 6-phosphate + D-Glucose  (cytosol)
   Genes: treC

64. Trehalose-phosphatase, EC 3.1.3.12
   H2O + Alpha,alpha'-Trehalose 6-phosphate => Phosphate + Trehalose  (cytosol)
   Genes: otsB

65. Alpha,alpha-trehalase, EC 3.2.1.28
   H2O + Trehalose => 2 D-Glucose  (cytosol)
   Genes: treF

66. UDPglucose--hexose-1-phosphate uridylyltransferase, EC 2.7.7.12
   Alpha-D-Galactose 1-phosphate + UDPglucose <=> D-Glucose 1-phosphate + UDPgalactose  (cytosol)
   Genes: galT

67. UDPglucose 4-epimerase, EC 5.1.3.2
   UDPglucose <=> UDPgalactose  (cytosol)
   Genes: galE

68. Amylomaltase (maltotetraose), EC 2.4.1.25
   Maltose + Maltotetraose => D-Glucose + Maltopentaose  (cytosol)
   Genes: malQ

69. Maltodextrin glucosidase (maltopentaose), EC 3.2.1.20, 3.2.1.74
   H2O + Maltopentaose => D-Glucose + Maltotetraose  (cytosol)
   Genes: malZ

70. Maltodextrin glucosidase (maltotetraose)
   H2O + Maltotetraose => D-Glucose + Maltotriose  (cytosol)
   Genes: malZ

71. Amylomaltase (maltotriose), EC 2.4.1.25
   Maltose + Maltotriose => D-Glucose + Maltotetraose  (cytosol)
   Genes: malQ

72. Maltodextrin glucosidase (maltotriose), EC 3.2.1.20
   H2O + Maltotriose => D-Glucose + Maltose  (cytosol)
   Genes: malZ

73. Maltose O-acetyltransferase, EC 2.3.1.79
   Acetyl-CoA + Maltose <=> Acetyl-maltose + Coenzyme A  (cytosol)
   Genes: maa

74. Alpha-amylase (periplasm)
   1,4-alpha-D-glucan => Maltohexaose  (periplasm)
   Genes: malS

75. Arbutin 6-phosphate glucohydrolase, EC 3.2.1.86
   Arbutin 6-phosphate + H2O => D-Glucose 6-phosphate + Hydroquinone  (cytosol)
   Genes: bglA or bglB or ascB

76. N-acetylmuramate 6-phosphate hydrolase, EC 4.2.1.126
   N-acetylmuramate 6-phosphate + H2O => N-Acetyl-D-glucosamine 6-phosphate + D-Lactate  (cytosol)
   Genes: murQ

77. N-acetylglucosamine-6-phosphate deacetylase, EC 3.5.1.25
   N-Acetyl-D-glucosamine 6-phosphate + H2O => Acetate + D-Glucosamine 6-phosphate  (cytosol)
   Genes: nagA

78. Glucosamine-6-phosphate deaminase, EC 3.5.99.6
   D-Glucosamine 6-phosphate + H2O => D-Fructose 6-phosphate + Ammonium  (cytosol)
   Genes: nagB

79. N-acetylmannosamine 6-phosphate epimerase, EC 5.1.3.9
   N-Acetyl-D-mannosamine 6-phosphate <=> N-Acetyl-D-glucosamine 6-phosphate  (cytosol)
   Genes: nanE

80. N-Acetylneuraminate lyase, EC 4.1.3.3
   N-Acetylneuraminate => N-Acetyl-D-mannosamine + Pyruvate  (cytosol)
   Genes: nanA

81. N-acetyl-D-mannosamine kinase, EC 2.7.1.60
   N-Acetyl-D-mannosamine + ATP => N-Acetyl-D-mannosamine 6-phosphate + ADP + H+  (cytosol)
   Genes: nanK

82. Adenosine hydrolase, EC 3.2.2.1, 3.2.2.7, 3.2.2.8
   Adenosine + H2O => Adenine + D-Ribose  (cytosol)
   Genes: rihC

83. Ribokinase, EC 2.7.1.15
   ATP + D-Ribose => ADP + H+ + Alpha-D-Ribose 5-phosphate  (cytosol)
   Genes: rbsK

84. Phosphopentomutase, EC 5.4.2, 5.4.2.2, 5.4.2.7
   Alpha-D-Ribose 1-phosphate <=> Alpha-D-Ribose 5-phosphate  (cytosol)
   Genes: deoB

85. Ribose 5-phosphate phosphatase
   H2O + Alpha-D-Ribose 5-phosphate => Phosphate + D-Ribose  (cytosol)
   Genes: ybiV or yqaB or umpH or hxpA or yidA

86. Aldehyde dehydrogenase (phenylacetaldehyde, NAD), EC 1.2.1.39, 1.2.1.5
   H2O + Nicotinamide adenine dinucleotide + Phenylacetaldehyde <=> 2 H+ + Nicotinamide adenine dinucleotide - reduced + Phenylacetic acid  (cytosol)
   Genes: feaB

87. Phenylacetate-CoA ligase, EC 6.2.1.30
   ATP + Coenzyme A + Phenylacetic acid => AMP + Phenylacetyl-CoA + Diphosphate  (cytosol)
   Genes: paaK

88. Ring 1,2-phenylacetyl-CoA epoxidase (NADPH)
   H+ + Nicotinamide adenine dinucleotide phosphate - reduced + O2 + Phenylacetyl-CoA => H2O + Nicotinamide adenine dinucleotide phosphate + Ring 1,2-epoxyphenylacetyl-CoA  (cytosol)
   Genes: paaD and paaA and paaE and paaB and paaC

89. Ring 1,2-epoxyphenylacetyl-CoA isomerase (oxepin-CoA forming)
   Ring 1,2-epoxyphenylacetyl-CoA <=> 2-oxepin-2(3H)-ylideneacetyl-CoA  (cytosol)
   Genes: paaG

90. Oxepin-CoA hydrolase/ 3-oxo-5,6-dehydrosuberyl-CoA semialdehyde dehydrogenase (NADP+)
   2-oxepin-2(3H)-ylideneacetyl-CoA + 2 H2O + Nicotinamide adenine dinucleotide phosphate => 3-oxo-5,6-dehydrosuberyl-CoA + 2 H+ + Nicotinamide adenine dinucleotide phosphate - reduced  (cytosol)
   Genes: paaZ

91. 3-oxo-5,6-dehydrosuberyl-CoA thiolase, EC 2.3.1.223
   3-oxo-5,6-dehydrosuberyl-CoA + Coenzyme A => 2,3-dehydroadipyl-CoA + Acetyl-CoA  (cytosol)
   Genes: paaJ and paaG

92. 2,3-dehydroadipyl-CoA hydratase, EC 4.2.1.17
   2,3-dehydroadipyl-CoA + H2O <=> (3S)-3-Hydroxyadipyl-CoA  (cytosol)
   Genes: paaF

93. 3-hydroxyadipyl-CoA dehydrogenase (NAD+), EC 1.1.1.157, 1.1.1.35
   (3S)-3-Hydroxyadipyl-CoA + Nicotinamide adenine dinucleotide <=> H+ + Nicotinamide adenine dinucleotide - reduced + 3-Oxoadipyl-CoA  (cytosol)
   Genes: paaH

94. Acetyl-CoA:acetoacetyl-CoA transferase, EC 2.8.3.8, 2.8.3.9
   Acetoacetate + Acetyl-CoA => Acetoacetyl-CoA + Acetate  (cytosol)
   Genes: (atoA and atoD) or ydiF

95. Acetyl-CoA:butyrate-CoA transferase, EC 2.8.3.8
   Acetyl-CoA + Butyrate (n-C4:0) => Acetate + Butanoyl-CoA  (cytosol)
   Genes: atoA and atoD

96. Acetyl-CoA:hexanoate-CoA transferase, EC 2.8.3.8
   Acetyl-CoA + Hexanoate (n-C6:0) => Acetate + Hexanoyl-CoA (n-C6:0CoA)  (cytosol)
   Genes: atoA and atoD

97. Phenylacetyl-CoA thioesterase
   H2O + Phenylacetyl-CoA => Coenzyme A + H+ + Phenylacetic acid  (cytosol)
   Genes: paaI

98. Aldehyde dehydrogenase (propanal, NADP)
   H2O + Nicotinamide adenine dinucleotide phosphate + Propanal => 2 H+ + Nicotinamide adenine dinucleotide phosphate - reduced + Propionate (n-C3:0)  (cytosol)
   Genes: aldB or ahr or yqhD

99. Aldehyde dehydrogenase (butanal, NAD)
   Butanal + H2O + Nicotinamide adenine dinucleotide => Butyrate (n-C4:0) + 2 H+ + Nicotinamide adenine dinucleotide - reduced  (cytosol)

100. Allose kinase, EC 2.7.1.55
   D-Allose + ATP => ADP + D-Allose 6-phosphate + H+  (cytosol)
   Genes: alsK

101. Allose 6-phosphate isomerase, EC 5.3.1.6
   D-Allose 6-phosphate <=> Allulose 6-phosphate  (cytosol)
   Genes: rpiB

102. Altronate hydrolase, EC 4.2.1.7
   D-Altronate => 2-Dehydro-3-deoxy-D-gluconate + H2O  (cytosol)
   Genes: uxaA

103. 2-dehydro-3-deoxygluconokinase, EC 2.7.1.178, 2.7.1.45
   2-Dehydro-3-deoxy-D-gluconate + ATP => 2-Dehydro-3-deoxy-D-gluconate 6-phosphate + ADP + H+  (cytosol)
   Genes: kdgK

104. L-fucose isomerase, EC 5.3.1.3
   D Arabinose <=> D-Ribulose  (cytosol)
   Genes: fucI

105. L-arabinose isomerase, EC 5.3.1.4, 5.3.1.5
   L-Arabinose <=> L-Ribulose  (cytosol)
   Genes: araA

106. L-ribulokinase (L-ribulose), EC 2.7.1.16
   ATP + L-Ribulose => ADP + H+ + L-Ribulose 5-phosphate  (cytosol)
   Genes: araB

107. L-ribulose-phosphate 4-epimerase, EC 5.1.3.4
   L-Ribulose 5-phosphate <=> D-Xylulose 5-phosphate  (cytosol)
   Genes: araD or ulaF or sgbE

108. ?-D-ribose 1-methylphosphonate 5-triphosphate synthase
   ATP + Methylphosphonic acid => Adenine + ?-D-ribose-1-methylphosphonate-5-triphosphate  (cytosol)
   Genes: phnL and phnH and phnI and phnG

109. RPnTP hydrolase
   H2O + ?-D-ribose-1-methylphosphonate-5-triphosphate => H+ + Diphosphate + ?-D-ribose-1-methylphosphonate 5-phosphate  (cytosol)
   Genes: phnM

110. Carbon-phosphorous lyase
   ?-D-ribose-1-methylphosphonate 5-phosphate => Methane + 5-phospho-?-D-ribose 1,2-cyclic phosphate  (cytosol)
   Genes: phnJ

111. 5-phospho-?-D-ribosyl 1,2-cyclic phosphate phosphodiesterase
   H2O + 5-phospho-?-D-ribose 1,2-cyclic phosphate => H+ + D-Ribose 1,5-bisphosphate  (cytosol)
   Genes: phnP

112. Ribose-1,5-bisphosphokinase, EC 2.7.4.23
   ATP + D-Ribose 1,5-bisphosphate => ADP + 5-Phospho-alpha-D-ribose 1-diphosphate  (cytosol)
   Genes: phnN

113. L-ascorbate 6-phosphate lactonase, EC 3.1.1, 3.1.1.-
   L-ascorbate-6-phosphate + H2O => 3-keto-L-gulonate-6-phosphate + H+  (cytosol)
   Genes: ulaG

114. 3-keto-L-gulonate 6-phosphate decarboxylase, EC 4.1.1.85
   3-keto-L-gulonate-6-phosphate + H+ => CO2 + L-Xylulose 5-phosphate  (cytosol)
   Genes: ulaD or sgbH

115. L-xylulose 5-phosphate 3-epimerase, EC 5.-.-.-, 5.1.3.22
   L-Xylulose 5-phosphate => L-Ribulose 5-phosphate  (cytosol)
   Genes: ulaE or sgbU

116. 6-phospho-beta-glucosidase
   6-Phospho-beta-D-glucosyl-(1,4)-D-glucose + H2O => D-Glucose 6-phosphate + D-Glucose  (cytosol)
   Genes: chbF or ascB or bglB

117. 3,5-cyclic-nucleotide phosphodiesterase
   Cyclic diguanosine monophosphate + H2O => 5-Phosphoguanylyl(3->5)guanosine + H+  (cytosol)
   Genes: pdeF or dosP or pdeH or pdeR or pdeL

118. 7-?-hydroxysteroid dehydrogenase
   Cholate c + Nicotinamide adenine dinucleotide => 3?,12?-dihydroxy-7-oxo-5?-cholan-24-oate + H+ + Nicotinamide adenine dinucleotide - reduced  (cytosol)
   Genes: hdhA

119. Cinnamate dioxygenase, EC 1.14.12.19
   Trans-Cinnamate + H+ + Nicotinamide adenine dinucleotide - reduced + O2 => Cis-3-(3-carboxyethenyl)-3,5-cyclohexadiene-1,2-diol + Nicotinamide adenine dinucleotide  (cytosol)
   Genes: hcaD and hcaE and hcaC and hcaF

120. 2,3-dihydroxycinnamate dehydrogenase, EC 1.3.1.87
   Cis-3-(3-carboxyethenyl)-3,5-cyclohexadiene-1,2-diol + Nicotinamide adenine dinucleotide => 2,3-dihydroxicinnamic acid + H+ + Nicotinamide adenine dinucleotide - reduced  (cytosol)
   Genes: hcaB

121. NADPH-dependent curcumin reductase
   Curcumin + H+ + Nicotinamide adenine dinucleotide phosphate - reduced => Dihydrocurcumin + Nicotinamide adenine dinucleotide phosphate  (cytosol)
   Genes: curA

122. NADPH-dependent dihydrocurcumin reductase
   Dihydrocurcumin + H+ + Nicotinamide adenine dinucleotide phosphate - reduced => Nicotinamide adenine dinucleotide phosphate + Tetrahydrocurcumin  (cytosol)
   Genes: curA

123. Cytidine hydrolase, EC 3.2.2.3, 3.2.2.8
   Cytidine + H2O => Cytosine + D-Ribose  (cytosol)
   Genes: rihB or rihA or rihC

124. 2,3-diaminopropionate amonnia lyase, EC 4.3.1.15
   2,3-diaminopropionate + H2O => 2 Ammonium + Pyruvate  (cytosol)
   Genes: ygeX

125. Chito-oligosaccharide mono-deacetylase
   Diacetylchitobiose-6-phosphate + H2O => Acetate + N-monoacetylchitobiose 6'-phosphate  (cytosol)
   Genes: chbG

126. Monoacetylchitobiose-6-phosphate hydrolase
   H2O + N-monoacetylchitobiose 6'-phosphate => N-Acetyl-D-glucosamine 6-phosphate + D-Glucosamine  (cytosol)
   Genes: chbF

127. Dihydropteridine reductase, EC 1.5.1.34
   6,7-Dihydropteridine + 3 H+ + Nicotinamide adenine dinucleotide phosphate - reduced => Nicotinamide adenine dinucleotide phosphate + 5,6,7,8-tetrahydropteridine  (cytosol)
   Genes: nfsB

128. Dihydropteridine reductase (NADH), EC 1.5.1.34
   6,7-Dihydropteridine + 3 H+ + Nicotinamide adenine dinucleotide - reduced => Nicotinamide adenine dinucleotide + 5,6,7,8-tetrahydropteridine  (cytosol)
   Genes: nfsB

129. 2,5-diketo-D-gluconate reductase
   2,5-diketo-D-gluconate + H+ + Nicotinamide adenine dinucleotide phosphate - reduced => 2-Dehydro-L-gulonate + Nicotinamide adenine dinucleotide phosphate  (cytosol)
   Genes: dkgA or dkgB

130. 2-Dehydro-L-gulonate reductase to gluconate (NADH)
   2-Dehydro-L-gulonate + H+ + Nicotinamide adenine dinucleotide - reduced => D-Gluconate + Nicotinamide adenine dinucleotide  (cytosol)
   Genes: ghrB

131. 5-keto-D-gluconate 5-reductase
   D-Gluconate + Nicotinamide adenine dinucleotide <=> 5-Dehydro-D-gluconate + H+ + Nicotinamide adenine dinucleotide - reduced  (cytosol)
   Genes: kduD or idnO

132. 5-dehydro-D-gluconate reductase, EC 1.1.1, 1.1.1.69
   5-Dehydro-D-gluconate + H+ + Nicotinamide adenine dinucleotide phosphate - reduced => D-Gluconate + Nicotinamide adenine dinucleotide phosphate  (cytosol)
   Genes: idnO

133. Gluconokinase, EC 2.7.1.12
   ATP + D-Gluconate => 6-Phospho-D-gluconate + ADP + H+  (cytosol)
   Genes: gntK or idnK

134. Phosphogluconate phosphatase
   6-Phospho-D-gluconate + H2O => D-Gluconate + Phosphate  (cytosol)
   Genes: yieH or yqaB

135. L-idonate 5-dehydrogenase, EC 1.1.1.264, 1.1.1.366
   5-Dehydro-D-gluconate + H+ + Nicotinamide adenine dinucleotide - reduced <=> L-Idonate + Nicotinamide adenine dinucleotide  (cytosol)
   Genes: idnD

136. L-indonate 5-dehydrogenase (NADP), EC 1.1.1.264
   5-Dehydro-D-gluconate + H+ + Nicotinamide adenine dinucleotide phosphate - reduced => L-Idonate + Nicotinamide adenine dinucleotide phosphate  (cytosol)
   Genes: idnD

137. 2-Dehydro-L-gulonate reductase to gluconate (NADPH)
   2-Dehydro-L-gulonate + H+ + Nicotinamide adenine dinucleotide phosphate - reduced => D-Gluconate + Nicotinamide adenine dinucleotide phosphate  (cytosol)
   Genes: ghrB

138. 2-dehydro-L-gulonate reductase (NADH)
   2-Dehydro-L-gulonate + H+ + Nicotinamide adenine dinucleotide - reduced => L-Idonate + Nicotinamide adenine dinucleotide  (cytosol)
   Genes: ghrB

139. 2-dehydro-L-gulonate reductase (NADPH)
   2-Dehydro-L-gulonate + H+ + Nicotinamide adenine dinucleotide phosphate - reduced => L-Idonate + Nicotinamide adenine dinucleotide phosphate  (cytosol)
   Genes: ghrB

140. 2,5-diketo-D-gluconate reductase (NADH)
   2,5-diketo-D-gluconate + H+ + Nicotinamide adenine dinucleotide - reduced => 5-Dehydro-D-gluconate + Nicotinamide adenine dinucleotide  (cytosol)
   Genes: ghrB

141. 2,5-diketo-D-gluconate reductase (NADPH), EC 1.1.1, 1.1.1.215
   2,5-diketo-D-gluconate + H+ + Nicotinamide adenine dinucleotide phosphate - reduced => 5-Dehydro-D-gluconate + Nicotinamide adenine dinucleotide phosphate  (cytosol)
   Genes: ghrB

142. 2,3 dioxo-L-gulonate reductase, EC 1.1.1.130
   2,3-Dioxo-L-gulonate + H+ + Nicotinamide adenine dinucleotide - reduced => 3-Dehydro-L-gulonate + Nicotinamide adenine dinucleotide  (cytosol)
   Genes: yiaK

143. 3-keto-L-gulonate kinase, EC 2.7.1.53
   3-Dehydro-L-gulonate + ATP => 3-keto-L-gulonate-6-phosphate + ADP + H+  (cytosol)
   Genes: lyxK

144. D(-)-tartrate dehydratase, EC 4.2.1.81
   D-tartrate => H2O + Oxaloacetate  (cytosol)
   Genes: fumB

145. D-xylonate dehydratase
   D-Xylonate <=> 2-dehydro-3-deoxy-D-arabinonate + H2O  (cytosol)
   Genes: yagF or yjhG

146. Erythrose-4-phosphate phosphatase
   D-Erythrose 4-phosphate + H2O => D-erythrose + Phosphate  (cytosol)
   Genes: ybiV or hxpA or yqaB or yigL or hxpB

147. D-fructose 1-phosphate phosphatase
   D-Fructose 1-phosphate + H2O => D-Fructose + Phosphate  (cytosol)
   Genes: yqaB or hxpA or ybiV or yidA

148. L-fucose isomerase, EC 5.3.1.3
   L-Fucose <=> L-fuculose  (cytosol)
   Genes: fucI

149. L-fuculokinase, EC 2.7.1.51
   ATP + L-fuculose => ADP + L-Fuculose 1-phosphate + H+  (cytosol)
   Genes: fucK

150. Fructose-1-phosphate kinase, EC 2.7.1.56
   ATP + D-Fructose 1-phosphate => ADP + D-Fructose 1,6-bisphosphate + H+  (cytosol)
   Genes: fruK

151. Fructoselysine 3-epimerase
   Psicoselysine <=> Fructoselysine  (cytosol)
   Genes: frlC

152. Fructoselysine Kinase
   ATP + Fructoselysine => ADP + Fructoselysine Phosphate + H+  (cytosol)
   Genes: frlD

153. Glycerol-2-phosphate phosphatase, EC 3.1.3.19
   Glycerol 2-phosphate + H2O => Glycerol + Phosphate  (cytosol)
   Genes: suhB

154. Glycerol 2-phosphate phosphatase (periplasmic), EC 3.1.3.19
   Glycerol 2-phosphate + H2O => Glycerol + Phosphate  (periplasm)
   Genes: aphA or phoA

155. Galactarate dehydratase, EC 4.2.1.42
   D-Galactarate => 5-Dehydro-4-deoxy-D-glucarate + H2O  (cytosol)
   Genes: garD

156. 5-dehydro-4-deoxyglucarate aldolase, EC 4.1.2.20
   5-Dehydro-4-deoxy-D-glucarate => 2-Hydroxy-3-oxopropanoate + Pyruvate  (cytosol)
   Genes: garL

157. Hydroxypyruvate isomerase, EC 5.3.1.22
   Hydroxypyruvate <=> 2-Hydroxy-3-oxopropanoate  (cytosol)
   Genes: hyi

158. Tartronate semialdehyde reductase, EC 1.1.1, 1.1.1.60
   2-Hydroxy-3-oxopropanoate + H+ + Nicotinamide adenine dinucleotide - reduced <=> (R)-Glycerate + Nicotinamide adenine dinucleotide  (cytosol)
   Genes: glxR or garR

159. L-galactonate oxidoreductase, EC 1.1.1.
   L-Galactonate + Nicotinamide adenine dinucleotide => H+ + Nicotinamide adenine dinucleotide - reduced + D-Tagaturonate  (cytosol)
   Genes: lgoD

160. Glucuronate isomerase (D-galacturonate), EC 5.3.1.12
   D-Galacturonate <=> D-Tagaturonate  (cytosol)
   Genes: uxaC

161. Tagaturonate reductase, EC 1.1.1.58
   D-Altronate + Nicotinamide adenine dinucleotide <=> H+ + Nicotinamide adenine dinucleotide - reduced + D-Tagaturonate  (cytosol)
   Genes: uxaB

162. Galactonate dehydratase, EC 4.2.1.140, 4.2.1.6
   D-Galactonate => 2-Dehydro-3-deoxy-D-galactonate + H2O  (cytosol)
   Genes: dgoD

163. 2-dehydro-3-deoxygalactonokinase, EC 2.7.1.178, 2.7.1.58
   2-Dehydro-3-deoxy-D-galactonate + ATP => 2-Dehydro-3-deoxy-D-galactonate 6-phosphate + ADP + H+  (cytosol)
   Genes: dgoK

164. Aldose-1-epimerase, EC 5.1.3.3
   Beta D-Galactose => D-Galactose  (periplasm)
   Genes: galM

165. A-galactosidase (melibiose), EC 3.2.1.22
   H2O + Melibiose => D-Galactose + D-Glucose  (cytosol)
   Genes: melA

166. Galactokinase, EC 2.7.1.6
   ATP + D-Galactose <=> ADP + Alpha-D-Galactose 1-phosphate + H+  (cytosol)
   Genes: galK

167. Glucarate dehydratase, EC 4.2.1.40
   D-Glucarate => 5-Dehydro-4-deoxy-D-glucarate + H2O  (cytosol)
   Genes: gudX or gudD

168. Galactitol-1-phosphate dehydrogenase, EC 1.1.1.251, 1.1.1.
   Galactitol 1-phosphate + Nicotinamide adenine dinucleotide <=> H+ + Nicotinamide adenine dinucleotide - reduced + D-Tagatose 6-phosphate  (cytosol)
   Genes: gatD

169. Phosphofructokinase, EC 2.7.1.11, 2.7.1.144, 2.7.1.56
   ATP + D-Tagatose 6-phosphate => ADP + H+ + D-Tagatose 1,6-biphosphate  (cytosol)
   Genes: pfkA

170. Hydroxyphenylacetyl-CoA thioesterase
   3,4-dihydroxyphenylacetyl-CoA + H2O => 3-4-Dihydroxyphenylacetate + Coenzyme A + H+  (cytosol)
   Genes: paaI

171. 3-phosphohydroxypyruvate phosphatase
   3-Phosphohydroxypyruvate + H2O => Hydroxypyruvate + Phosphate  (cytosol)
   Genes: nudL

172. Hydroxypyruvate reductase (NADH), EC 1.1.1.26, 1.1.1.29, 1.1.1.81
   H+ + Hydroxypyruvate + Nicotinamide adenine dinucleotide - reduced => (R)-Glycerate + Nicotinamide adenine dinucleotide  (cytosol)
   Genes: ghrA or ghrB

173. Hydroxypyruvate reductase (NADPH), EC 1.1.1, 1.1.1.79, 1.1.1.81
   H+ + Hydroxypyruvate + Nicotinamide adenine dinucleotide phosphate - reduced => (R)-Glycerate + Nicotinamide adenine dinucleotide phosphate  (cytosol)
   Genes: ghrA or ghrB

174. Myo-Inositol:oxygen oxidoreductase, EC 1.13.99.1
   Myo-Inositol + O2 <=> D-Glucuronate + H2O + H+  (cytosol)
   Genes: yhiJ

175. Glucuronate isomerase (D-glucuronate), EC 5.3.1.12
   D-Glucuronate <=> D-Fructuronate  (cytosol)
   Genes: uxaC

176. Mannonate oxidoreductase, EC 1.1.1.57
   D-Mannonate + Nicotinamide adenine dinucleotide <=> D-Fructuronate + H+ + Nicotinamide adenine dinucleotide - reduced  (cytosol)
   Genes: uxuB

177. B-galactosidase, EC 3.2.1.108, 3.2.1.23
   H2O + Lactose => D-Galactose + D-Glucose  (cytosol)
   Genes: lacZ

178. B-galactosidase, EC 3.2.1.108, 3.2.1.23
   H2O + Lactose => D-Galactose + D-Glucose  (periplasm)
   Genes: bglX

179. Lyxose isomerase, EC 5.3.1.-
   L-Lyxose => L-Xylulose  (cytosol)
   Genes: rhaA

180. L-xylulokinase, EC 2.7.1.53
   ATP + L-Xylulose => ADP + H+ + L-Xylulose 5-phosphate  (cytosol)
   Genes: araB or lyxK

181. Malate decarboxylating oxidoreductase (decarboxylating), EC 1.1.1.83
   D-Malate + Nicotinamide adenine dinucleotide => CO2 + Nicotinamide adenine dinucleotide - reduced + Pyruvate  (cytosol)
   Genes: dmlA

182. 2-O-alpha-mannosyl-6-phosphate-D-glycerate hydrolase, EC 3.2.1.170
   H2O + 2(alpha-D-Mannosyl-6-phosphate)-D-glycerate => (R)-Glycerate + D-Mannose 6-phosphate  (cytosol)
   Genes: mngB

183. Mannose 6-phosphate phosphatase
   H2O + D-Mannose 6-phosphate => D-Mannose + Phosphate  (cytosol)
   Genes: ybiV or hxpB or yidA or yigL

184. Hexokinase (D-mannose:ATP), EC 2.7.1.1, 2.7.1.7
   ATP + D-Mannose => ADP + H+ + D-Mannose 6-phosphate  (cytosol)

185. Phosphomannomutase, EC 5.4.2.8
   D-Mannose 1-phosphate <=> D-Mannose 6-phosphate  (cytosol)
   Genes: cpsG

186. 1-O-Methyl-Beta-D-glucuronidase
   H2O + 1-O-methyl-Beta-D-glucuronate => D-Glucuronate + Methanol  (cytosol)
   Genes: uidA

187. D-mannonate hydrolyase, EC 4.2.1.8
   D-Mannonate => 2-Dehydro-3-deoxy-D-gluconate + H2O  (cytosol)
   Genes: uxuA

188. 2-Oxobutanoate formate lyase, EC 2.3.1, 2.3.1.54
   2-Oxobutanoate + Coenzyme A => Formate + Propanoyl-CoA  (cytosol)
   Genes: (pflA and pflB and grcA) or (pflA and pflB) or (pflA and tdcE)

189. Formyl-CoA Transferase, EC 2.8.3.16
   Formyl-CoA(4-) + Oxalate <=> Formate + Oxalyl-CoA  (cytosol)
   Genes: frc

190. Oxalyl-CoA decarboxylase, EC 4.1.1.8
   H+ + Oxalyl-CoA => CO2 + Formyl-CoA(4-)  (cytosol)
   Genes: oxc

191. Phosphoglycolate phosphatase, EC 3.1.3.18
   2-Phosphoglycolate + H2O => Glycolate + Phosphate  (cytosol)
   Genes: gph

192. Glycolate oxidase
   Glycolate + Ubiquinone-8 => Glyoxylate + Ubiquinol-8  (cytosol)
   Genes: glcD and glcE and glcF

193. Glycolate oxidase
   Glycolate + Menaquinone 8 => Glyoxylate + Menaquinol 8  (cytosol)
   Genes: glcD and glcE and glcF

194. Glycolate oxidase
   2-Demethylmenaquinone 8 + Glycolate => 2-Demethylmenaquinol 8 + Glyoxylate  (cytosol)
   Genes: glcD and glcE and glcF

195. Phenylhydantoinase
   Phenylhydantoin + H2O => Phenylureidoacetic acid  (cytosol)
   Genes: hyuA

196. Phytase (periplasm)
   6 H2O + Myo-Inositol hexakisphosphate => Myo-Inositol + 6 Phosphate  (periplasm)
   Genes: appA

197. Propane-1,2-diol:NADP+ 1-oxidoreductase, EC 1.1.1
   H+ + D-Lactaldehyde + Nicotinamide adenine dinucleotide phosphate - reduced => (R)-Propane-1,2-diol + Nicotinamide adenine dinucleotide phosphate  (cytosol)
   Genes: yahK

198. Phosphopentomutase 2 (deoxyribose), EC 5.4.2.7
   2-Deoxy-D-ribose 1-phosphate <=> 2-Deoxy-D-ribose 5-phosphate  (cytosol)
   Genes: deoB

199. Deoxyribose-phosphate aldolase, EC 4.1.2.4
   2-Deoxy-D-ribose 5-phosphate => Acetaldehyde + Glyceraldehyde 3-phosphate  (cytosol)
   Genes: deoC

200. Phenylpropanoate Dioxygenase, EC 1.14.12.19
   H+ + Nicotinamide adenine dinucleotide - reduced + O2 + Phenylpropanoate => Cis-3-(3-carboxyethyl)-3,5-cyclohexadiene-1,2-diol + Nicotinamide adenine dinucleotide  (cytosol)
   Genes: hcaD and hcaE and hcaC and hcaF

201. 2,3-dihydroxyphenylpropionate dehydrogenase, EC 1.3.1.87
   Cis-3-(3-carboxyethyl)-3,5-cyclohexadiene-1,2-diol + Nicotinamide adenine dinucleotide => 3-(2,3-Dihydroxyphenyl)propanoate + H+ + Nicotinamide adenine dinucleotide - reduced  (cytosol)
   Genes: hcaB

202. Ribose 1-phosphokinase
   ATP + Alpha-D-Ribose 1-phosphate => ADP + H+ + D-Ribose 1,5-bisphosphate  (cytosol)

203. Ribose 5-phosphate phosphatase
   H2O + Alpha-D-Ribose 5-phosphate => Phosphate + D-Ribose  (periplasm)
   Genes: aphA or phoA

204. L-rhamnonate dehydratase
   L-rhamnonate <=> H2O + 2-dehydro-3-deoxy-L-rhamnonate  (cytosol)
   Genes: rhmD

205. L-rhamnose isomerase, EC 5.3.1.14
   L-Rhamnose <=> L-Rhamnulose  (cytosol)
   Genes: rhaA

206. Rhamnulokinase, EC 2.7.1.5
   ATP + L-Rhamnulose => ADP + H+ + L-Rhamnulose 1-phosphate  (cytosol)
   Genes: rhaB

207. Ribulose-5-Phosphate Phosphatase
   H2O + D-Ribulose 5-phosphate => Phosphate + D-Ribulose  (cytosol)
   Genes: hxpA

208. Sulfoquinovosidase
   H2O + 1-(?-D-sulfoquinovosyl)glycerol => Glycerol + Sulphoquinovose  (cytosol)
   Genes: yihQ

209. Sulfoquinovose isomerase
   Sulphoquinovose => 6-deoxy-6-sulphofructose  (cytosol)
   Genes: yihS

210. 6-deoxy-6-sulfofructose kinase
   ATP + 6-deoxy-6-sulphofructose => ADP + H+ + 6-deoxy-6-sulphofructose 1-phosphate  (cytosol)
   Genes: yihV

211. 6-deoxy-6-sulfofructose-1-phosphate aldolase
   6-deoxy-6-sulphofructose 1-phosphate => Dihydroxyacetone phosphate + Sulpholactaldehyde  (cytosol)
   Genes: yihT

212. 3-sulfolactaldehyde reductase
   H+ + Nicotinamide adenine dinucleotide - reduced + Sulpholactaldehyde => 2,3-Dihydroxypropane-1-sulfonate + Nicotinamide adenine dinucleotide  (cytosol)
   Genes: yihU

213. L(+)-tartrate dehydratase, EC 4.2.1.32
   L-tartrate => H2O + Oxaloacetate  (cytosol)
   Genes: ttdB and ttdA

214. Taurine dioxygenase, EC 1.14.11.17
   2-Oxoglutarate + O2 + Taurine => Aminoacetaldehyde + CO2 + H+ + Sulfite + Succinate  (cytosol)
   Genes: tauD

215. Alpha,alpha-trehalase (periplasm), EC 3.2.1.28
   H2O + Trehalose => 2 D-Glucose  (periplasm)
   Genes: treA

216. UDP-N-acetyl-D-galactosamine pyrophosphohydrolase (periplasm), EC 3.6.1.45
   H2O + UDP-N-acetyl-D-galactosamine => N-Acetyl-D-galactosamine 1-phosphate + 2 H+ + UMP  (periplasm)
   Genes: ushA

217. N-acetyl-D-galactosamine 1-phosphatase (periplasm), EC 3.1.3.10
   N-Acetyl-D-galactosamine 1-phosphate + H2O => N-Acetyl-D-galactosamine + Phosphate  (periplasm)

218. UDP-N-acetyl-D-glucosamine pyrophosphohydrolase (periplasm), EC 3.6.1.45
   H2O + UDP-N-acetyl-D-glucosamine => N-Acetyl-D-glucosamine 1-phosphate + 2 H+ + UMP  (periplasm)
   Genes: ushA

219. N-acetyl-D-glucosamine 1-phosphatase (periplasm), EC 3.1.3.10
   N-Acetyl-D-glucosamine 1-phosphate + H2O => N-Acetyl-D-glucosamine + Phosphate  (periplasm)

220. UDPgalactose pyrophosphohydrolase, EC 3.6.1.45
   H2O + UDPgalactose => Alpha-D-Galactose 1-phosphate + 2 H+ + UMP  (periplasm)
   Genes: ushA

221. D-galactose 1-phosphatase, EC 3.1.3.94
   Alpha-D-Galactose 1-phosphate + H2O => D-Galactose + Phosphate  (periplasm)
   Genes: agp

222. UDPglucose pyrophosphohydrolase, EC 3.6.1.45, 3.6.1.8, 3.6.1.9
   H2O + UDPglucose => D-Glucose 1-phosphate + 2 H+ + UMP  (periplasm)
   Genes: ushA

223. UDP-D-glucuronate pyrophosphohydrolase (periplasm)
   H2O + UDP-D-glucuronate => D-Glucuronate 1-phosphate + 2 H+ + UMP  (periplasm)
   Genes: ushA

224. Glucuronate 1-phosphate phosphatase (periplasm)
   D-Glucuronate 1-phosphate + H2O => D-Glucuronate + Phosphate  (periplasm)

225. Ureidoglycolate dehydrogenase, EC 1.1.1.154, 1.1.1.350
   Nicotinamide adenine dinucleotide + (-)-Ureidoglycolate => H+ + Nicotinamide adenine dinucleotide - reduced + Oxalureate  (cytosol)
   Genes: allD

226. Uridine hydrolase, EC 3.2.2.3
   H2O + Uridine => D-Ribose + Uracil  (cytosol)
   Genes: rihB or rihA or rihC

227. Xylose isomerase, EC 5.3.1.5
   D-Xylose <=> D-Xylulose  (cytosol)
   Genes: xylA

228. Xylulokinase, EC 2.7.1.17
   ATP + D-Xylulose => ADP + H+ + D-Xylulose 5-phosphate  (cytosol)
   Genes: araB or xylB

229. Gamma-glutamyl-gamma aminobutyric acid dehydrogenase, EC 1.2.1.-
   Gamma-glutamyl-gamma-butyraldehyde + H2O + Nicotinamide adenine dinucleotide phosphate <=> Gamma-glutamyl-gamma aminobutyric acid + 2 H+ + Nicotinamide adenine dinucleotide phosphate - reduced  (cytosol)
   Genes: puuC

230. Gamma-glutamyl-gamma-aminobutyric acid hydrolase, EC 3.5.1.94
   Gamma-glutamyl-gamma aminobutyric acid + H2O => 4-Aminobutanoate + L-Glutamate  (cytosol)
   Genes: puuD

231. Gamma glutamyl putrescine synthase, EC 6.3.1.11
   ATP + L-Glutamate + Putrescine => ADP + Gamma-glutamyl-putrescine + H+ + Phosphate  (cytosol)
   Genes: puuA

232. Gamma glutamyl putrescine oxidase
   Gamma-glutamyl-putrescine + H2O + O2 => Gamma-glutamyl-gamma-butyraldehyde + Hydrogen peroxide + Ammonium  (cytosol)
   Genes: puuB

Subsystem: Alternate Carbon Metabolism